pentose phosphate pathway (non-oxidative branch) in an organism or community that the file does not name
Subsystem of output_orthofinder_from_HS (PaulineGHG/aucomana), a genome-scale metabolic model of an organism or community that the file does not name. It holds 5 reactions and 6 genes.

- D-sedoheptulose 7-phosphate + D-glyceraldehyde 3-phosphate ⇌ D-ribose 5-phosphate + D-xylulose 5-phosphate in the cytosol. transketolase, encoded by (ECIAI1_2513) or (ECIAI1_3060).
- D-ribose 5-phosphate ⇌ D-ribulose 5-phosphate in the cytosol. ribose 5-phosphate isomerase A, encoded by ECIAI1_3034.
- D-ribulose 5-phosphate ⇌ D-xylulose 5-phosphate in the cytosol. ribulose-phosphate 3-epimerase, encoded by ECIAI1_3524.
- D-erythrose 4-phosphate + D-xylulose 5-phosphate ⇌ β-D-fructofuranose 6-phosphate + D-glyceraldehyde 3-phosphate in the cytosol. transketolase, encoded by (ECIAI1_2513) or (ECIAI1_3060).
- D-sedoheptulose 7-phosphate + D-glyceraldehyde 3-phosphate ⇌ β-D-fructofuranose 6-phosphate + D-erythrose 4-phosphate in the cytosol. transaldolase, encoded by (ECIAI1_2512) or (ECIAI1_0009).